Metabolic pathways - Parelusimicrobium proximum
KEGG pathway pprx01100
Organism: Parelusimicrobium proximum (Prokaryotes > Bacteria > Elusimicrobiota > Parelusimicrobium)
The steps and any description are KEGG's general ones. This genome's genes are matched to them by orthology.
Only part of this genome's gene assignments is listed here.
Class: Pathway map

UDP-GlcNAc biosynthesis, prokaryotes, Fru-6P => UDP-GlcNAc (module M00909, complete in this genome)
1) D-Fructose 6-phosphate <=> D-Glucosamine 6-phosphate. L-Glutamine + D-Fructose 6-phosphate <=> L-Glutamate + D-Glucosamine 6-phosphate (R00768, EC 2.6.1.16). Catalysed by glutamine---fructose-6-phosphate transaminase (isomerizing): Dip518_001478.
2) D-Glucosamine 6-phosphate <=> alpha-D-Glucosamine 1-phosphate. alpha-D-Glucosamine 1-phosphate <=> D-Glucosamine 6-phosphate (R02060, EC 5.4.2.10). Catalysed by phosphoglucosamine mutase: Dip518_001313.
3) alpha-D-Glucosamine 1-phosphate <=> N-Acetyl-alpha-D-glucosamine 1-phosphate. Acetyl-CoA + alpha-D-Glucosamine 1-phosphate <=> CoA + N-Acetyl-alpha-D-glucosamine 1-phosphate (R05332, EC 2.3.1.157). Catalysed by bifunctional UDP-N-acetylglucosamine pyrophosphorylase / glucosamine-1-phosphate N-acetyltransferase: Dip518_000681.
4) N-Acetyl-alpha-D-glucosamine 1-phosphate <=> UDP-N-acetyl-alpha-D-glucosamine. UTP + N-Acetyl-alpha-D-glucosamine 1-phosphate <=> Diphosphate + UDP-N-acetyl-alpha-D-glucosamine (R00416, EC 2.7.7.23). Catalysed by bifunctional UDP-N-acetylglucosamine pyrophosphorylase / glucosamine-1-phosphate N-acetyltransferase: Dip518_000681.

Further reactions
- Acetoacetyl-[acp] <=> (3R)-3-Hydroxybutanoyl-[acyl-carrier protein]. (3R)-3-Hydroxybutanoyl-[acyl-carrier protein] + NADP+ <=> Acetoacetyl-[acp] + NADPH + H+ (R04533, EC 1.1.1.100). Catalysed by 3-oxoacyl-[acyl-carrier protein] reductase: Dip518_000186.
- (3R)-3-Hydroxybutanoyl-[acyl-carrier protein] <=> But-2-enoyl-[acyl-carrier protein]. (3R)-3-Hydroxybutanoyl-[acyl-carrier protein] <=> But-2-enoyl-[acyl-carrier protein] + H2O (R04428, EC 4.2.1.59). Catalysed by 3-hydroxyacyl-[acyl-carrier-protein] dehydratase: Dip518_000781.
- 3-Oxohexanoyl-[acp] <=> (3R)-3-Hydroxyhexanoyl-[acyl-carrier protein]. (3R)-3-Hydroxyhexanoyl-[acyl-carrier protein] + NADP+ <=> 3-Oxohexanoyl-[acp] + NADPH + H+ (R04953, EC 1.1.1.100). Catalysed by 3-oxoacyl-[acyl-carrier protein] reductase: Dip518_000186.
- (3R)-3-Hydroxyhexanoyl-[acyl-carrier protein] <=> trans-Hex-2-enoyl-[acp]. (3R)-3-Hydroxyhexanoyl-[acyl-carrier protein] <=> trans-Hex-2-enoyl-[acp] + H2O (R04954, EC 4.2.1.59). Catalysed by 3-hydroxyacyl-[acyl-carrier-protein] dehydratase: Dip518_000781.
- 3-Oxooctanoyl-[acp] <=> (3R)-3-Hydroxyoctanoyl-[acyl-carrier protein]. (3R)-3-Hydroxyoctanoyl-[acyl-carrier protein] + NADP+ <=> 3-Oxooctanoyl-[acp] + NADPH + H+ (R04536, EC 1.1.1.100). Catalysed by 3-oxoacyl-[acyl-carrier protein] reductase: Dip518_000186.
- (3R)-3-Hydroxyoctanoyl-[acyl-carrier protein] <=> trans-Oct-2-enoyl-[acp]. (3R)-3-Hydroxyoctanoyl-[acyl-carrier protein] <=> trans-Oct-2-enoyl-[acp] + H2O (R04537, EC 4.2.1.59). Catalysed by 3-hydroxyacyl-[acyl-carrier-protein] dehydratase: Dip518_000781.
- 3-Oxodecanoyl-[acp] <=> (3R)-3-Hydroxydecanoyl-[acyl-carrier protein]. (3R)-3-Hydroxydecanoyl-[acyl-carrier protein] + NADP+ <=> 3-Oxodecanoyl-[acp] + NADPH (R04534, EC 1.1.1.100). Catalysed by 3-oxoacyl-[acyl-carrier protein] reductase: Dip518_000186.
- (3R)-3-Hydroxydecanoyl-[acyl-carrier protein] <=> trans-Dec-2-enoyl-[acp]. (3R)-3-Hydroxydecanoyl-[acyl-carrier protein] <=> trans-Dec-2-enoyl-[acp] + H2O (R04535, EC 4.2.1.59). Catalysed by 3-hydroxyacyl-[acyl-carrier-protein] dehydratase: Dip518_000781.
- 3-Oxododecanoyl-[acp] <=> (3R)-3-Hydroxydodecanoyl-[acyl-carrier protein]. (3R)-3-Hydroxydodecanoyl-[acyl-carrier protein] + NADP+ <=> 3-Oxododecanoyl-[acp] + NADPH + H+ (R04964, EC 1.1.1.100). Catalysed by 3-oxoacyl-[acyl-carrier protein] reductase: Dip518_000186.
- (3R)-3-Hydroxydodecanoyl-[acyl-carrier protein] <=> trans-Dodec-2-enoyl-[acp]. (3R)-3-Hydroxydodecanoyl-[acyl-carrier protein] <=> trans-Dodec-2-enoyl-[acp] + H2O (R04965, EC 4.2.1.59). Catalysed by 3-hydroxyacyl-[acyl-carrier-protein] dehydratase: Dip518_000781.
- 3-Oxotetradecanoyl-[acp] <=> (3R)-3-Hydroxytetradecanoyl-[acyl-carrier protein]. (3R)-3-Hydroxytetradecanoyl-[acyl-carrier protein] + NADP+ <=> 3-Oxotetradecanoyl-[acp] + NADPH + H+ (R04566, EC 1.1.1.100). Catalysed by 3-oxoacyl-[acyl-carrier protein] reductase: Dip518_000186.
- (3R)-3-Hydroxytetradecanoyl-[acyl-carrier protein] <=> trans-Tetradec-2-enoyl-[acp]. (3R)-3-Hydroxytetradecanoyl-[acyl-carrier protein] <=> trans-Tetradec-2-enoyl-[acp] + H2O (R04568, EC 4.2.1.59). Catalysed by 3-hydroxyacyl-[acyl-carrier-protein] dehydratase: Dip518_000781.
- 3-Oxohexadecanoyl-[acp] <=> (3R)-3-Hydroxypalmitoyl-[acyl-carrier protein]. (3R)-3-Hydroxypalmitoyl-[acyl-carrier protein] + NADP+ <=> 3-Oxohexadecanoyl-[acp] + NADPH + H+ (R04543, EC 1.1.1.100). Catalysed by 3-oxoacyl-[acyl-carrier protein] reductase: Dip518_000186.
- (3R)-3-Hydroxypalmitoyl-[acyl-carrier protein] <=> trans-Hexadec-2-enoyl-[acp]. (3R)-3-Hydroxypalmitoyl-[acyl-carrier protein] <=> trans-Hexadec-2-enoyl-[acp] + H2O (R04544, EC 4.2.1.59). Catalysed by 3-hydroxyacyl-[acyl-carrier-protein] dehydratase: Dip518_000781.
- Acetyl-CoA <=> Malonyl-CoA. ATP + Acetyl-CoA + HCO3- <=> ADP + Orthophosphate + Malonyl-CoA (R00742, EC 6.4.1.2). Catalysed by acetyl-CoA carboxylase, biotin carboxylase subunit: Dip518_001216.
- Acetyl-CoA <=> Pyruvate. 2 Reduced ferredoxin + Acetyl-CoA + CO2 + 2 H+ <=> 2 Oxidized ferredoxin + Pyruvate + CoA (R01196, EC 1.2.7.11). Catalysed by 2-oxoglutarate/2-oxoacid ferredoxin oxidoreductase subunit beta: Dip518_000093.
- Succinyl-CoA <=> 2-Oxoglutarate. 2 Reduced ferredoxin + Succinyl-CoA + CO2 + 2 H+ <=> 2 Oxidized ferredoxin + 2-Oxoglutarate + CoA (R01197, EC 1.2.7.11, 1.2.7.3). Catalysed by 2-oxoglutarate/2-oxoacid ferredoxin oxidoreductase subunit beta: Dip518_000093.
- D-Glyceraldehyde 3-phosphate + Glycerone phosphate <=> D-Fructose 1,6-bisphosphate. D-Fructose 1,6-bisphosphate <=> Glycerone phosphate + D-Glyceraldehyde 3-phosphate (R01068, EC 4.1.2.13). Catalysed by fructose-bisphosphate aldolase, class I: Dip518_000824; fructose-bisphosphate aldolase, class II: Dip518_000232.
- D-Erythrose 4-phosphate + Glycerone phosphate <=> Sedoheptulose 1,7-bisphosphate. Sedoheptulose 1,7-bisphosphate <=> Glycerone phosphate + D-Erythrose 4-phosphate (R01829, EC 4.1.2.13). Catalysed by fructose-bisphosphate aldolase, class I: Dip518_000824; fructose-bisphosphate aldolase, class II: Dip518_000232.
- Glycine <=> Ammonia. Glycine + Tetrahydrofolate + NAD+ <=> 5,10-Methylenetetrahydrofolate + Ammonia + CO2 + NADH + H+ (R01221, EC 1.4.1.27). Catalysed by dihydrolipoyl dehydrogenase: Dip518_001155.
- 3-Ketoglutaryl-[acp] methyl ester <=> 3-Hydroxyglutaryl-[acp] methyl ester. 3-Ketoglutaryl-[acp] methyl ester + NADPH + H+ <=> 3-Hydroxyglutaryl-[acp] methyl ester + NADP+ (R10116, EC 1.1.1.100). Catalysed by 3-oxoacyl-[acyl-carrier protein] reductase: Dip518_000186.
- 3-Hydroxyglutaryl-[acp] methyl ester <=> Enoylglutaryl-[acp] methyl ester. 3-Hydroxyglutaryl-[acp] methyl ester <=> Enoylglutaryl-[acp] methyl ester + H2O (R10117, EC 4.2.1.59). Catalysed by 3-hydroxyacyl-[acyl-carrier-protein] dehydratase: Dip518_000781.
- 3-Ketopimeloyl-[acp] methyl ester <=> 3-Hydroxypimeloyl-[acp] methyl ester. 3-Ketopimeloyl-[acp] methyl ester + NADPH + H+ <=> 3-Hydroxypimeloyl-[acp] methyl ester + NADP+ (R10120, EC 1.1.1.100). Catalysed by 3-oxoacyl-[acyl-carrier protein] reductase: Dip518_000186.
- 3-Hydroxypimeloyl-[acp] methyl ester <=> Enoylpimeloyl-[acp] methyl ester. 3-Hydroxypimeloyl-[acp] methyl ester <=> Enoylpimeloyl-[acp] methyl ester + H2O (R10121, EC 4.2.1.59). Catalysed by 3-hydroxyacyl-[acyl-carrier-protein] dehydratase: Dip518_000781.
- L-Aspartate 4-semialdehyde <=> (2S,4S)-4-Hydroxy-2,3,4,5-tetrahydrodipicolinate. L-Aspartate 4-semialdehyde + Pyruvate <=> (2S,4S)-4-Hydroxy-2,3,4,5-tetrahydrodipicolinate + H2O (R10147, EC 4.3.3.7). Catalysed by 4-hydroxy-tetrahydrodipicolinate synthase: Dip518_000993.
- LL-2,6-Diaminoheptanedioate <=> meso-2,6-Diaminoheptanedioate (R02735, EC 5.1.1.7). Catalysed by diaminopimelate epimerase: Dip518_000117.
- N1-(5-Phospho-alpha-D-ribosyl)-5,6-dimethylbenzimidazole <=> alpha-Ribazole. N1-(5-Phospho-alpha-D-ribosyl)-5,6-dimethylbenzimidazole + H2O <=> alpha-Ribazole + Orthophosphate (R04594, EC 3.1.3.73). Catalysed by ribonuclease H / adenosylcobalamin/alpha-ribazole phosphatase: Dip518_000794.
- Enzyme N6-(dihydrolipoyl)lysine <=> Enzyme N6-(lipoyl)lysine. Enzyme N6-(dihydrolipoyl)lysine + NAD+ <=> Enzyme N6-(lipoyl)lysine + NADH + H+ (R07618, EC 1.8.1.4). Catalysed by dihydrolipoyl dehydrogenase: Dip518_001155.
- Indoleglycerol phosphate <=> Indole. Indoleglycerol phosphate <=> Indole + D-Glyceraldehyde 3-phosphate (R02340, EC 4.2.1.20). Catalysed by tryptophan synthase beta chain: Dip518_001446.
- Adenosine <=> Inosine. Adenosine + H2O <=> Inosine + Ammonia (R01560, EC 3.5.4.4). Catalysed by adenosine deaminase: Dip518_000737.
- N-Formimino-L-glutamate <=> L-Glutamate. 5-Formiminotetrahydrofolate + L-Glutamate <=> Tetrahydrofolate + N-Formimino-L-glutamate (R02287, EC 2.1.2.5). Catalysed by glutamate formiminotransferase / 5-formyltetrahydrofolate cyclo-ligase: Dip518_000288.
- ADP-glucose <=> Amylose. ADP-glucose + Amylose <=> ADP + Amylose (R02421, EC 2.4.1.21). Catalysed by starch synthase: Dip518_001526.
- dUMP <=> dTMP. 5,10-Methylenetetrahydrofolate + dUMP + NADPH + H+ <=> Tetrahydrofolate + dTMP + NADP+ (R06613, EC 2.1.1.148). Catalysed by thymidylate synthase (FAD): Dip518_000919.
- Indoleglycerol phosphate <=> L-Tryptophan. L-Serine + Indoleglycerol phosphate <=> L-Tryptophan + D-Glyceraldehyde 3-phosphate + H2O (R02722, EC 4.2.1.20). Catalysed by tryptophan synthase beta chain: Dip518_001446.
- Sedoheptulose 7-phosphate <=> D-glycero-beta-D-manno-Heptose 7-phosphate (R05645, EC 5.3.1.28). Catalysed by D-sedoheptulose 7-phosphate isomerase: Dip518_000702.
- D-glycero-beta-D-manno-Heptose 1-phosphate <=> ADP-D-glycero-beta-D-manno-heptose. ATP + D-glycero-beta-D-manno-Heptose 1-phosphate <=> Diphosphate + ADP-D-glycero-beta-D-manno-heptose (R05644, EC 2.7.7.70). Catalysed by D-glycero-beta-D-manno-heptose 1-phosphate adenylyltransferase: Dip518_001215.
- O-Phospho-L-homoserine <=> L-Threonine. O-Phospho-L-homoserine + H2O <=> L-Threonine + Orthophosphate (R01466, EC 4.2.3.1). Catalysed by threonine synthase: Dip518_000773.
- IMP <=> N6-(1,2-Dicarboxyethyl)-AMP. GTP + IMP + L-Aspartate <=> GDP + Orthophosphate + N6-(1,2-Dicarboxyethyl)-AMP (R01135, EC 6.3.4.4). Catalysed by adenylosuccinate synthase: Dip518_001327.
- IMP <=> Xanthosine 5'-phosphate. IMP + NAD+ + H2O <=> Xanthosine 5'-phosphate + NADH + H+ (R01130, EC 1.1.1.205). Catalysed by IMP dehydrogenase: Dip518_001421.
- Dihydrolipoylprotein <=> Lipoylprotein. Dihydrolipoylprotein + NAD+ <=> Lipoylprotein + NADH + H+ (R03815, EC 1.8.1.4). Catalysed by dihydrolipoyl dehydrogenase: Dip518_001155.
- alpha-D-Galactose <=> alpha-D-Galactose 1-phosphate. ATP + alpha-D-Galactose <=> ADP + alpha-D-Galactose 1-phosphate (R01092, EC 2.7.1.6). Catalysed by galactokinase: Dip518_000387.
- Sedoheptulose 7-phosphate <=> D-glycero-alpha-D-manno-Heptose 7-phosphate (R09769, EC 5.3.1.28). Catalysed by D-sedoheptulose 7-phosphate isomerase: Dip518_000702.
- O-Acetyl-L-serine + Hydrogen sulfide <=> L-Cysteine. O-Acetyl-L-serine + Hydrogen sulfide <=> L-Cysteine + Acetate (R00897, EC 2.5.1.47). Catalysed by cysteine synthase: Dip518_000220.
- Hexadecanoic acid <=> Palmitoyl-CoA. ATP + Hexadecanoic acid + CoA <=> AMP + Palmitoyl-CoA + Diphosphate (R01280, EC 6.2.1.3). Catalysed by long-chain-fatty-acid---CoA ligase: Dip518_000475.
- 2-Oxoadipate <=> Glutaryl-CoA. 2-Oxoadipate + CoA + NAD+ <=> Glutaryl-CoA + CO2 + NADH + H+ (R01933, EC 1.2.1.-). Catalysed by dihydrolipoyl dehydrogenase: Dip518_001155.
- 3-Oxostearoyl-[acp] <=> (3R)-3-Hydroxyoctadecanoyl-[acyl-carrier protein]. 3-Oxostearoyl-[acp] + NADPH + H+ <=> (3R)-3-Hydroxyoctadecanoyl-[acyl-carrier protein] + NADP+ (R07763, EC 1.1.1.100). Catalysed by 3-oxoacyl-[acyl-carrier protein] reductase: Dip518_000186.
- (3R)-3-Hydroxyoctadecanoyl-[acyl-carrier protein] <=> (2E)-Octadecenoyl-[acp]. (3R)-3-Hydroxyoctadecanoyl-[acyl-carrier protein] <=> (2E)-Octadecenoyl-[acp] + H2O (R07764, EC 2.3.1.-, 4.2.1.-). Catalysed by 3-hydroxyacyl-[acyl-carrier-protein] dehydratase: Dip518_000781.
- Pyruvate <=> Acetyl-CoA. Pyruvate + CoA + NAD+ <=> Acetyl-CoA + CO2 + NADH + H+ (R00209, EC 1.2.1.104). Catalysed by dihydrolipoyl dehydrogenase: Dip518_001155.
- 2-Oxoglutarate <=> Succinyl-CoA. 2-Oxoglutarate + CoA + NAD+ <=> Succinyl-CoA + CO2 + NADH + H+ (R08549, EC 1.2.1.105). Catalysed by dihydrolipoyl dehydrogenase: Dip518_001155.
- GTP <=> Guanosine 3'-diphosphate 5'-triphosphate. ATP + GTP <=> AMP + Guanosine 3'-diphosphate 5'-triphosphate (R00429, EC 2.7.6.5). Catalysed by GTP diphosphokinase / guanosine-3',5'-bis(diphosphate) 3'-diphosphatase: Dip518_000946.
- Guanosine 3',5'-bis(diphosphate) <=> GDP. Guanosine 3',5'-bis(diphosphate) + H2O <=> GDP + Diphosphate (R00336, EC 3.1.7.2). Catalysed by GTP diphosphokinase / guanosine-3',5'-bis(diphosphate) 3'-diphosphatase: Dip518_000946.
- Tetrahydrofolate <=> Folinic acid. Folinic acid + L-Glutamate <=> Tetrahydrofolate + N-Formyl-L-glutamate (R03189, EC 2.1.2.5). Catalysed by glutamate formiminotransferase / 5-formyltetrahydrofolate cyclo-ligase: Dip518_000288.
- Folinic acid <=> 5,10-Methenyltetrahydrofolate. ATP + Folinic acid + H+ <=> ADP + Orthophosphate + 5,10-Methenyltetrahydrofolate (R02301, EC 6.3.3.2). Catalysed by glutamate formiminotransferase / 5-formyltetrahydrofolate cyclo-ligase: Dip518_000288.
- Deoxyadenosine <=> Deoxyinosine. Deoxyadenosine + H2O <=> Deoxyinosine + Ammonia (R02556, EC 3.5.4.4). Catalysed by adenosine deaminase: Dip518_000737.
- D-Fructose 1-phosphate <=> Glycerone phosphate. D-Fructose 1-phosphate <=> Glycerone phosphate + D-Glyceraldehyde (R02568, EC 4.1.2.13). Catalysed by fructose-bisphosphate aldolase, class I: Dip518_000824; fructose-bisphosphate aldolase, class II: Dip518_000232.
- dUMP <=> dCMP. dCMP + H2O <=> dUMP + Ammonia (R01663, EC 3.5.4.12). Catalysed by dCMP deaminase: Dip518_000308.
- Indole <=> L-Tryptophan. L-Serine + Indole <=> L-Tryptophan + H2O (R00674, EC 4.2.1.20). Catalysed by tryptophan synthase beta chain: Dip518_001446.
- O-Phospho-L-serine <=> L-Cysteine. O-Phospho-L-serine + Hydrogen sulfide <=> L-Cysteine + Orthophosphate (R07274, EC 2.5.1.47). Catalysed by cysteine synthase: Dip518_000220.
- Diglucosyldiacylglycerol <=> Glycerophosphoglycoglycerolipid. Phosphatidylglycerol + Diglucosyldiacylglycerol <=> 1,2-Diacyl-sn-glycerol + Glycerophosphoglycoglycerolipid (R05081, EC 2.7.8.20). Catalysed by lipoteichoic acid synthase: Dip518_001398.
- alpha-Kojibiosyldiacylglycerol <=> Glycerophosphoglycoglycerolipid. Phosphatidylglycerol + alpha-Kojibiosyldiacylglycerol <=> 1,2-Diacyl-sn-glycerol + Glycerophosphoglycoglycerolipid (R10849, EC 2.7.8.20). Catalysed by lipoteichoic acid synthase: Dip518_001398.
- Phosphatidylglycerophosphate <=> Phosphatidylglycerol. Phosphatidylglycerophosphate + H2O <=> Phosphatidylglycerol + Orthophosphate (R02029, EC 3.1.3.27). Catalysed by phosphatidylglycerophosphatase A: Dip518_001205.
- 3-Oxoacyl-[acyl-carrier protein] <=> (3R)-3-Hydroxyacyl-[acyl-carrier protein]. (3R)-3-Hydroxyacyl-[acyl-carrier protein] + NADP+ <=> 3-Oxoacyl-[acyl-carrier protein] + NADPH + H+ (R02767, EC 1.1.1.100). Catalysed by 3-oxoacyl-[acyl-carrier protein] reductase: Dip518_000186.
- (3R)-3-Hydroxyacyl-[acyl-carrier protein] <=> trans-2,3-Dehydroacyl-[acyl-carrier protein]. (3R)-3-Hydroxyacyl-[acyl-carrier protein] <=> trans-2,3-Dehydroacyl-[acyl-carrier protein] + H2O (R10208, EC 4.2.1.59). Catalysed by 3-hydroxyacyl-[acyl-carrier-protein] dehydratase: Dip518_000781.

Other genes on the map
- Dip518_001050: F-type H+-transporting ATPase subunit epsilon [K02114]
- Dip518_001600: penicillin-binding protein 1A [K05366; EC 2.4.99.28, 3.4.16.4]
- Dip518_001210: Nucleoside-diphosphate-sugar epimerase [K28561; EC 1.-.-.-]

Modules complete in this genome
- Lysine biosynthesis, DAP dehydrogenase pathway, aspartate => lysine (M00526)
- Cysteine biosynthesis, serine => cysteine (M00021)
- Adenine ribonucleotide biosynthesis, IMP => ADP,ATP (M00049)
- beta-Oxidation, acyl-CoA synthesis (M00086)
- ADP-LDmanHep biosynthesis, sedoheptulose-7P => ADP-LDmanHep (M00064)
- Glycolysis (Embden-Meyerhof pathway), glucose => pyruvate (M00001)
- UDP-Gal biosynthesis, Gal => UDP-Gal (M00554)
- F-type ATPase, prokaryotes and chloroplasts (M00157)
- Glycogen biosynthesis, glucose-1P => glycogen/starch (M00854)
- UDP-GlcNAc biosynthesis, prokaryotes, Fru-6P => UDP-GlcNAc (M00909)
- UDP-MurNAc biosynthesis, Fru-6P => UDP-MurNAc (M00995)
